model_modified (SysBioChalmers/EnzymeConstrained_humanModels): Transport reactions (part 5 of 20)
Organism: Homo sapiens
4246 reactions and 635 genes.

654. Transport of Methylmalonate, Antiport with Thio-Sulphate (HC00900t3)
   methylmalonate [cytosol] + thiosulfate [extracellular] ⇌ thiosulfate [cytosol] + methylmalonate [extracellular]
   Evidence: PMID 18213522

655. Transport of Methylmalonate, Antiport with Sulphite (HC00900t1)
   methylmalonate [cytosol] + sulfite [extracellular] ⇌ sulfite [cytosol] + methylmalonate [extracellular]
   Evidence: PMID 18213522

656. Transport of Methylmalonate, Antiport with Sulphate (HC00900t2)
   methylmalonate [cytosol] + sulfate [extracellular] ⇌ sulfate [cytosol] + methylmalonate [extracellular]
   Evidence: PMID 18213522

657. Transport of Methylmalonate, Antiport with Phsophate (HC00900t4)
   methylmalonate [cytosol] + Pi [extracellular] ⇌ Pi [cytosol] + methylmalonate [extracellular]
   Evidence: PMID 18213522

658. HMR_4871
   malonate [cytosol] + sulfate [mitochondria] ⇌ malonate [mitochondria] + sulfate [cytosol]
   Genes: SLC25A10
   Evidence: PMID 14598172, 10585886, 4424886, 4441366, 5099217, 8329439

659. HMR_4870
   malonate [mitochondria] + Pi [cytosol] ⇌ malonate [cytosol] + Pi [mitochondria]
   Genes: SLC25A10
   Evidence: PMID 14598172, 10585886, 4424886, 4441366, 5099217, 8329439

660. HMR 7903 (HMR_7903)
   malonate [cytosol] ⇌ malonate [extracellular]

661. HMR_4872
   malonate [cytosol] + sulfite [mitochondria] ⇌ malonate [mitochondria] + sulfite [cytosol]
   Genes: SLC25A10
   Evidence: PMID 14598172, 10585886, 4424886, 4441366, 5099217, 8329439

662. HMR 3951 (HMR_3951)
   Na+ [cytosol] + sulfite [cytosol] ⇌ Na+ [extracellular] + sulfite [extracellular]

663. HMR_4184, EC 1.8.2.1
   2 ferricytochrome C [mitochondria] + H2O [cytosol] + sulfite [cytosol] → 2 ferrocytochrome C [mitochondria] + 2 H+ [cytosol] + sulfate [cytosol]
   Genes: SUOX
   Evidence: PMID 17459792

664. HMR_7770
   sulfate [cytosol] ⇌ sulfate [lysosome]

665. HMR 9626 (HMR_9626)
   sulfate [endoplasmic reticulum] ⇌ sulfate [cytosol]

666. Active Transport (r1162), EC 4.1.3.6
   ATP [cytosol] + H2O [cytosol] + sulfate [cytosol] → ADP [cytosol] + H+ [cytosol] + Pi [cytosol] + sulfate [extracellular]
   Evidence: PMID 15297262

667. HMR_8736
   oxalate [cytosol] + 2 sulfate [extracellular] → oxalate [extracellular] + 2 sulfate [cytosol]
   Genes: SLC26A6

668. Transport of 5-Hydroxyindoleacetate (5HOXINDOAtr)
   sulfate [cytosol] + 5-hydroxyindoleacetate [extracellular] ⇌ 5-hydroxyindoleacetate [cytosol] + sulfate [extracellular]
   Genes: SLC4A1

669. HMR_9590
   2 H+ [extracellular] + sulfate [extracellular] → 2 H+ [cytosol] + sulfate [cytosol]
   Genes: SLC26A1 or SLC26A2

670. Transport of Quinolinic Acid (QULNtr)
   sulfate [cytosol] + quinolinate [extracellular] ⇌ quinolinate [cytosol] + sulfate [extracellular]
   Genes: SLC22A6

671. HMR_4864
   succinate [cytosol] + sulfite [mitochondria] ⇌ succinate [mitochondria] + sulfite [cytosol]
   Genes: SLC25A10
   Evidence: PMID 14598172, 10585886, 4424886, 4441366, 5099217, 8329439

672. HMR_4862
   Pi [cytosol] + succinate [mitochondria] ⇌ Pi [mitochondria] + succinate [cytosol]
   Genes: SLC25A10
   Evidence: PMID 14598172, 10585886, 4424886, 4441366, 5099217, 8329439

673. HMR_6987
   succinate [cytosol] ⇌ succinate [peroxisome]

674. Transport Reaction for Malate (MAL_Ltx)
   malate [peroxisome] ⇌ malate [cytosol]
   Evidence: PMID 17173541

675. Transport of L-Malate (MAL_Lte)
   malate [extracellular] ⇌ malate [cytosol]

676. Transport of Fumarate (FUMtr)
   fumarate [extracellular] ⇌ fumarate [cytosol]

677. HMR_1856
   2 ATP [cytosol] + 2 H2O [cytosol] + taurocholate [cytosol] → 2 ADP [cytosol] + 2 Pi [cytosol] + taurocholate [extracellular]
   Evidence: PMID 12663868, 14716480, 15209530, 15297262, 1599411, 17416343, 9068608

678. HMR_1855
   Na+ [extracellular] + taurocholate [extracellular] → Na+ [cytosol] + taurocholate [cytosol]
   Genes: SLC10A1
   Evidence: PMID 6469982

679. Bile Acid Intracellular Transport (TCHOLAte), EC 6.2.1.5
   taurocholate [extracellular] ⇌ taurocholate [cytosol]

680. Bile Acid Intracellular Transport (TCHOLAtx), EC 3.2.1.26
   taurocholate [peroxisome] ⇌ taurocholate [cytosol]

681. ABC Bile Acid Transporter (TCHOLAt3)
   ATP [cytosol] + H2O [cytosol] + taurocholate [cytosol] → ADP [cytosol] + H+ [cytosol] + Pi [cytosol] + taurocholate [extracellular]
   Genes: ABCB11 or ABCC3 or ABCC11 or ENSG00000276582
   Evidence: PMID 9738950, 9806540, 9813153

682. Bile Acid Transport by ABCa8 (TCHOLABCtc)
   ATP [cytosol] + H2O [cytosol] + taurocholate [extracellular] → ADP [cytosol] + H+ [cytosol] + Pi [cytosol] + taurocholate [cytosol]
   Genes: ABCA8

683. HMR_6272
   prostaglandin G2 [cytosol] ⇌ prostaglandin G2 [extracellular]
   Genes: SLC22A10
   Evidence: PMID 12883891, 12856180, 11023036, 1554704, 18021224, 4553030, 793184, 8725559, 8781017, 12739169

684. HMR 1306 (HMR_1306)
   prostaglandin G2 [cytosol] ⇌ prostaglandin G2 [endoplasmic reticulum]

685. HMR_6271
   prostaglandin F2beta [cytosol] ⇌ prostaglandin F2beta [extracellular]
   Genes: SLC22A10
   Evidence: PMID 12883891, 12856180, 11023036, 1554704, 18021224, 4553030, 793184, 8725559, 8781017, 12739169

686. HMR_6270
   prostaglandin F1alpha [cytosol] ⇌ prostaglandin F1alpha [extracellular]
   Genes: SLC22A10
   Evidence: PMID 12883891, 12856180, 11023036, 1554704, 18021224, 4553030, 793184, 8725559, 8781017, 12739169

687. Transport of Prostaglandin E3, Intracellular (C06439tn)
   prostaglandin E3 [nucleus] ⇌ prostaglandin E3 [cytosol]

688. HMR_6267
   prostaglandin D3 [cytosol] ⇌ prostaglandin D3 [extracellular]
   Genes: SLC22A10
   Evidence: PMID 12883891, 12856180, 11023036, 1554704, 18021224, 4553030, 793184, 8725559, 8781017, 12739169

689. HMR_9014
   GSH [cytosol] → GSH [peroxisome]

690. HMR_1035
   GSH [cytosol] ⇌ GSH [endoplasmic reticulum]

691. Utilized Transport (r1493), EC 1.8.1.9
   GSH [cytosol] → GSH [extracellular]
   Evidence: PMID 15845416

692. ATP-Binding Cassette (ABC) Tcdb:3.A.1.208.15 (r1530), EC 2.3.1.86
   ATP [cytosol] + GSH [cytosol] + H2O [cytosol] → ADP [cytosol] + GSH [extracellular] + H+ [cytosol] + Pi [cytosol]
   Genes: ABCC5
   Evidence: PMID 16858612

693. HMR_5443
   ATP [cytosol] + glutathionyl-leukotriene C4 [cytosol] + H2O [cytosol] → ADP [cytosol] + glutathionyl-leukotriene C4 [extracellular] + Pi [cytosol]
   Genes: ABCC5

694. ATP-Binding Cassette (ABC) Tcdb:3.A.1.208.15 (r1531), EC 2.3.1.86
   ATP [cytosol] + glutathionyl-leukotriene C4 [cytosol] + H2O [cytosol] → ADP [cytosol] + glutathionyl-leukotriene C4 [extracellular] + H+ [cytosol] + Pi [cytosol]
   Genes: ABCC5
   Evidence: PMID 16858612

695. HMR_6248
   estrone 3-sulfate [extracellular] → estrone 3-sulfate [cytosol]
   Genes: SLCO2B1
   Evidence: PMID 12883891, 12856180, 11023036, 1554704, 18021224, 4553030, 793184, 8725559, 8781017, 12739169

696. HMR_7946
   estrone 3-sulfate [extracellular] + 2 Na+ [extracellular] → estrone 3-sulfate [cytosol] + 2 Na+ [cytosol]
   Genes: SLC10A1 or SLC10A2

697. Estrone-Sulphate Transport by ABCa8 (ESTRSABCtc)
   ATP [cytosol] + estrone 3-sulfate [extracellular] + H2O [cytosol] → ADP [cytosol] + estrone 3-sulfate [cytosol] + H+ [cytosol] + Pi [cytosol]
   Genes: ABCA8

698. Indoxyl Sulfate Transport into the Kidney via Oat1 (Slc22A6) (INDSt)
   AKG [cytosol] + Indoxyl Sulfate [extracellular] → AKG [extracellular] + Indoxyl Sulfate [cytosol]
   Genes: SLC22A6
   Evidence: PMID 21476605, 21343587, 21303967

699. Transport of 2-Hydroxy-Glutarate, Extracellular, Antiport (2HYDOGOAT3t)
   AKG [extracellular] + 2-Hydroxy-Glutarate [cytosol] ⇌ AKG [cytosol] + 2-Hydroxy-Glutarate [extracellular]
   Genes: SLC22A8

700. Transport of Glutarate, Extracellular, Antiport (GLUTAROAT3t)
   AKG [extracellular] + Glutarate [cytosol] ⇌ AKG [cytosol] + Glutarate [extracellular]
   Genes: SLC22A8

701. Transport by Oat1/Oat3 into Extracellular Space (CE1918te)
   AKG [cytosol] + 5-hydroxytryptophol [extracellular] ⇌ 5-hydroxytryptophol [cytosol] + AKG [extracellular]
   Genes: SLC22A8 or SLC22A6
   Evidence: PMID 14737013

702. HMR_4738
   2-aminoadipate 6-semialdehyde [cytosol] + L-2-aminoadipate [mitochondria] ⇌ 2-aminoadipate 6-semialdehyde [mitochondria] + L-2-aminoadipate [cytosol]

703. Transport of L-2-Aminoadipate (L2AADPtr)
   L-2-aminoadipate [extracellular] ⇌ L-2-aminoadipate [cytosol]

704. HMR_4977
   acetoacetate [cytosol] + H+ [cytosol] → acetoacetate [mitochondria] + H+ [mitochondria]
   Genes: SLC16A1 or ENSG00000281917
   Evidence: PMID 12739169, 18305372

705. Acetoacetate Intracellular Transport Unknown Mechanism (ACACtx), EC 2.3.1.16
   acetoacetate [cytosol] ⇌ acetoacetate [peroxisome]

706. HMR_5016
   (R)-3-hydroxybutanoate [cytosol] + H+ [cytosol] → (R)-3-hydroxybutanoate [mitochondria] + H+ [mitochondria]
   Genes: SLC16A1 or ENSG00000281917
   Evidence: PMID 12739169, 18305372

707. HMR_5015
   (R)-3-hydroxybutanoate [mitochondria] + H+ [inner mitochondria] → (R)-3-hydroxybutanoate [cytosol] + H+ [mitochondria]

708. HMR_8075
   2-hydroxybutyrate [extracellular] + H+ [extracellular] → 2-hydroxybutyrate [cytosol] + H+ [cytosol]
   Genes: SLC16A7 or SLC16A3 or SLC16A1 or ENSG00000281917

709. HMR_7685
   hydroxide [extracellular] + THF [cytosol] ⇌ hydroxide [cytosol] + THF [extracellular]
   Genes: SLC19A1
   Evidence: PMID 9602167

710. HMR_7686
   hydroxide [cytosol] + thiamin-P [extracellular] ⇌ hydroxide [extracellular] + thiamin-P [cytosol]
   Genes: SLC19A1
   Evidence: PMID 9602167

711. HMR_7687
   3 hydroxide [extracellular] + thiamin-PPP [cytosol] → 3 hydroxide [cytosol] + thiamin-PPP [extracellular]
   Genes: SLC19A1
   Evidence: PMID 9602167

712. Hydroxyprogesterone Transport, Antiport (APRGSTRNt1e)
   20alpha-hydroxy-4-pregnen-3-one [extracellular] + hydroxide [cytosol] ⇌ 20alpha-hydroxy-4-pregnen-3-one [cytosol] + hydroxide [extracellular]
   Genes: SLC19A1
   Evidence: PMID 17687501

713. HMR_7977
   20alpha-hydroxy-4-pregnen-3-one [cytosol] ⇌ 20alpha-hydroxy-4-pregnen-3-one [extracellular]

714. Hydroxyprogesterone Transport, Active (APRGSTRNABCt)
   20alpha-hydroxy-4-pregnen-3-one [extracellular] + ATP [cytosol] + H2O [cytosol] + Na+ [extracellular] → 20alpha-hydroxy-4-pregnen-3-one [cytosol] + ADP [cytosol] + H+ [cytosol] + Na+ [cytosol] + Pi [cytosol]
   Evidence: PMID 14980004

715. Transport of Trans-4-Coumarate, Extracellular (T4HCINNMte)
   4-coumarate [cytosol] + hydroxide [extracellular] ⇌ hydroxide [cytosol] + 4-coumarate [extracellular]
   Genes: SLC22A11
   Evidence: PMID 21538853, 17229912

716. Transport by Rfc into Extracellular Space (MLTHFte2)
   hydroxide [cytosol] + 5,10-methylene-THF [extracellular] ⇌ 5,10-methylene-THF [cytosol] + hydroxide [extracellular]
   Genes: SLC19A1
   Evidence: PMID 12852262

717. HMR_3950
   5,10-methylene-THF [cytosol] ⇌ 5,10-methylene-THF [mitochondria]

718. Transport by ABCa11 into Extracellular Space (MLTHFte1)
   5,10-methylene-THF [cytosol] + ATP [cytosol] + H2O [cytosol] → ADP [cytosol] + H+ [cytosol] + Pi [cytosol] + 5,10-methylene-THF [extracellular]
   Genes: ABCB4 or ABCC2 or ABCC1 or ABCC5 or ABCG2 or ABCC11 or ABCC4 or ENSG00000278183
   Evidence: PMID 21568705

719. Transport by Pcet into Extracellular Space (MLTHFte)
   H+ [extracellular] + 5,10-methylene-THF [extracellular] → 5,10-methylene-THF [cytosol] + H+ [cytosol]
   Genes: SLC46A1
   Evidence: PMID 24653705, 23609145

720. Transport by Folr into Extracellular Space (MLTHFte3), EC 3.6.3.44
   5,10-methylene-THF [extracellular] → 5,10-methylene-THF [cytosol]
   Genes: FOLR1 or FOLR3 or FOLR2
   Evidence: PMID 21568705

721. Thiamine Monophosphate Transport in via Anion Antiport (THMMPt4)
   H2O [cytosol] + thiamin-P [extracellular] ⇌ H2O [extracellular] + thiamin-P [cytosol]
   Genes: SLC19A1
   Evidence: PMID 10542220, 14770311

722. Thiamine Monophosphate Transport, Mitochondrial (THMMPtm)
   H2O [mitochondria] + thiamin-P [cytosol] ⇌ H2O [cytosol] + thiamin-P [mitochondria]
   Evidence: PMID 12014993, 9755848

723. Thiamine Monophosphate Transport (Passive - Red Blood Cell) (THMMPtrbc)
   thiamin-P [extracellular] ⇌ thiamin-P [cytosol]
   Evidence: PMID 21749716

724. Tetrahydrofolate Transport via Anion Antiport (THFt2)
   H2O [cytosol] + THF [extracellular] ⇌ H2O [extracellular] + THF [cytosol]
   Genes: SLC19A1
   Evidence: PMID 11375437, 14770311

725. HMR_3952
   THF [cytosol] ⇌ THF [mitochondria]

726. HMR_8134
   THF [cytosol] ⇌ THF [lysosome]

727. HMR_6524
   chloride [extracellular] + Na+ [extracellular] → chloride [cytosol] + Na+ [cytosol]
   Genes: SLC12A3

728. HMR_6526
   2 chloride [extracellular] + Na+ [extracellular] + NH4+ [extracellular] → 2 chloride [cytosol] + Na+ [cytosol] + NH4+ [cytosol]
   Genes: SLC12A2 or SLC12A1

729. HMR_6527
   chloride [extracellular] + NH4+ [extracellular] → chloride [cytosol] + NH4+ [cytosol]
   Genes: SLC12A7 or SLC12A4 or SLC12A6 or ENSG00000276482

730. HMR_8671
   chloride [extracellular] + 2 iodide [cytosol] → chloride [cytosol] + 2 iodide [extracellular]
   Genes: SLC26A4

731. HMR 6989 (HMR_6989)
   iodide [extracellular] + Na+ [extracellular] → iodide [cytosol] + Na+ [cytosol]
   Genes: SLC5A5

732. HMR_7739
   iodide [cytosol] → iodide [extracellular]
   Genes: SLC5A8 or ENSG00000262217

733. HMR_8924
   iodide [extracellular] + 2 Na+ [extracellular] → iodide [cytosol] + 2 Na+ [cytosol]
   Genes: SLC5A5

734. HMR_6990
   iodide [cytosol] ⇌ iodide [endoplasmic reticulum]

735. HMR_9591
   alanine [extracellular] + chloride [extracellular] + 2 Na+ [extracellular] → alanine [cytosol] + chloride [cytosol] + 2 Na+ [cytosol]
   Genes: SLC6A9 or SLC6A14

736. HMR_5458
   alanine [cytosol] + glycine [extracellular] ⇌ alanine [extracellular] + glycine [cytosol]
   Genes: SLC7A5 or SLC7A10 or SLC3A2
   Evidence: PMID 14770309, 14770310

737. HMR_5077
   alanine [extracellular] → alanine [cytosol]
   Genes: (SLC7A8 and SLC3A2) or SLC7A2 or SLC7A5 or SLC36A1 or SLC7A10 or SLC7A1 or SLC43A1 or SLC7A7 or SLC7A3 or SLC43A2 or ENSG00000278550
   Evidence: PMID 12930836, 16288981, 911815, 10049700, 10574970, 11389679, 11557028, 11564694, 12824232, 14574404

738. HMR_5473
   alanine [cytosol] + glutamine [extracellular] ⇌ alanine [extracellular] + glutamine [cytosol]
   Genes: SLC7A5 or SLC7A10 or SLC3A2
   Evidence: PMID 14770309, 14770310

739. HMR_5305
   alanine [extracellular] + Na+ [extracellular] → alanine [cytosol] + Na+ [cytosol]
   Genes: SLC7A2 or SLC6A15 or SLC1A5 or SLC38A1 or SLC1A4 or SLC38A2 or SLC38A4 or SLC7A1 or SLC7A3 or SLC6A19 or SLC6A14
   Evidence: PMID 12845534, 10823827, 11452978, 15632147

740. HMR_5474
   alanine [cytosol] + serine [extracellular] ⇌ alanine [extracellular] + serine [cytosol]
   Genes: SLC7A5
   Evidence: PMID 14770309, 14770310

741. HMR_5307
   alanine [extracellular] + H+ [cytosol] + 2 Na+ [extracellular] → alanine [cytosol] + H+ [extracellular] + 2 Na+ [cytosol]
   Genes: SLC38A5 or SLC38A3

742. HMR_5475
   alanine [cytosol] + methionine [extracellular] ⇌ alanine [extracellular] + methionine [cytosol]
   Genes: SLC7A5
   Evidence: PMID 14770309, 14770310

743. HMR_5476
   alanine [cytosol] + tryptophan [extracellular] ⇌ alanine [extracellular] + tryptophan [cytosol]
   Genes: SLC7A5
   Evidence: PMID 14770309, 14770310

744. HMR_5477
   alanine [cytosol] + phenylalanine [extracellular] ⇌ alanine [extracellular] + phenylalanine [cytosol]
   Genes: SLC7A5
   Evidence: PMID 14770309, 14770310

745. HMR_5478
   alanine [cytosol] + tyrosine [extracellular] ⇌ alanine [extracellular] + tyrosine [cytosol]
   Genes: SLC7A5
   Evidence: PMID 14770309, 14770310

746. HMR_5479
   alanine [cytosol] + cysteine [extracellular] ⇌ alanine [extracellular] + cysteine [cytosol]
   Genes: SLC7A5
   Evidence: PMID 14770309, 14770310

747. HMR_5480
   alanine [cytosol] + leucine [extracellular] ⇌ alanine [extracellular] + leucine [cytosol]
   Genes: SLC7A5
   Evidence: PMID 14770309, 14770310

748. HMR_5481
   alanine [cytosol] + proline [extracellular] ⇌ alanine [extracellular] + proline [cytosol]
   Genes: SLC7A5
   Evidence: PMID 14770309, 14770310

749. HMR_5482
   alanine [cytosol] + asparagine [extracellular] ⇌ alanine [extracellular] + asparagine [cytosol]
   Genes: SLC7A5
   Evidence: PMID 14770309, 14770310

750. HMR_5483
   alanine [cytosol] + valine [extracellular] ⇌ alanine [extracellular] + valine [cytosol]
   Genes: SLC7A5
   Evidence: PMID 14770309, 14770310

751. HMR_5484
   alanine [cytosol] + threonine [extracellular] ⇌ alanine [extracellular] + threonine [cytosol]
   Genes: SLC7A5
   Evidence: PMID 14770309, 14770310

752. HMR_5485
   alanine [cytosol] + homoserine [extracellular] ⇌ alanine [extracellular] + homoserine [cytosol]
   Genes: SLC7A5
   Evidence: PMID 14770309, 14770310

753. HMR_5486
   alanine [cytosol] + isoleucine [extracellular] ⇌ alanine [extracellular] + isoleucine [cytosol]
   Genes: SLC7A5
   Evidence: PMID 14770309, 14770310

754. HMR_5602
   alanine [extracellular] + glycine [cytosol] + Na+ [extracellular] → alanine [cytosol] + glycine [extracellular] + Na+ [cytosol]
   Genes: SLC7A6 or SLC7A5
   Evidence: PMID 14770309, 14770310

755. HMR_5587
   alanine [cytosol] + glycine [extracellular] + Na+ [extracellular] → alanine [extracellular] + glycine [cytosol] + Na+ [cytosol]
   Genes: SLC7A6 or SLC7A5
   Evidence: PMID 14770309, 14770310

756. HMR_5603
   alanine [extracellular] + glutamine [cytosol] + Na+ [extracellular] → alanine [cytosol] + glutamine [extracellular] + Na+ [cytosol]
   Genes: SLC7A6 or SLC1A5
   Evidence: PMID 14770309, 14770310

757. HMR_5618
   alanine [cytosol] + glutamine [extracellular] + Na+ [extracellular] → alanine [extracellular] + glutamine [cytosol] + Na+ [cytosol]
   Genes: SLC7A6 or SLC1A5
   Evidence: PMID 14770309, 14770310

758. HMR_5604
   alanine [extracellular] + Na+ [extracellular] + serine [cytosol] → alanine [cytosol] + Na+ [cytosol] + serine [extracellular]
   Genes: SLC7A6 or SLC1A5 or SLC1A4
   Evidence: PMID 14770309, 14770310

759. HMR_5633
   alanine [cytosol] + Na+ [extracellular] + serine [extracellular] → alanine [extracellular] + Na+ [cytosol] + serine [cytosol]
   Genes: SLC7A6 or SLC1A5 or SLC1A4
   Evidence: PMID 14770309, 14770310

760. HMR_5605
   alanine [extracellular] + methionine [cytosol] + Na+ [extracellular] → alanine [cytosol] + methionine [extracellular] + Na+ [cytosol]
   Genes: SLC7A6 or SLC7A5
   Evidence: PMID 14770309, 14770310

761. HMR_5648
   alanine [cytosol] + methionine [extracellular] + Na+ [extracellular] → alanine [extracellular] + methionine [cytosol] + Na+ [cytosol]
   Genes: SLC7A6 or SLC7A5
   Evidence: PMID 14770309, 14770310

762. HMR_5606
   alanine [extracellular] + Na+ [extracellular] + tryptophan [cytosol] → alanine [cytosol] + Na+ [cytosol] + tryptophan [extracellular]
   Genes: SLC7A6 or SLC7A5
   Evidence: PMID 14770309, 14770310

763. HMR_5663
   alanine [cytosol] + Na+ [extracellular] + tryptophan [extracellular] → alanine [extracellular] + Na+ [cytosol] + tryptophan [cytosol]
   Genes: SLC7A6 or SLC7A5
   Evidence: PMID 14770309, 14770310

764. HMR_5607
   alanine [extracellular] + Na+ [extracellular] + phenylalanine [cytosol] → alanine [cytosol] + Na+ [cytosol] + phenylalanine [extracellular]
   Genes: SLC7A6 or SLC7A5
   Evidence: PMID 14770309, 14770310

765. HMR_5678
   alanine [cytosol] + Na+ [extracellular] + phenylalanine [extracellular] → alanine [extracellular] + Na+ [cytosol] + phenylalanine [cytosol]
   Genes: SLC7A6
   Evidence: PMID 14770309, 14770310

766. HMR_5608
   alanine [extracellular] + Na+ [extracellular] + tyrosine [cytosol] → alanine [cytosol] + Na+ [cytosol] + tyrosine [extracellular]
   Genes: SLC7A6 or SLC7A5
   Evidence: PMID 14770309, 14770310

767. HMR_5693
   alanine [cytosol] + Na+ [extracellular] + tyrosine [extracellular] → alanine [extracellular] + Na+ [cytosol] + tyrosine [cytosol]
   Genes: SLC7A6
   Evidence: PMID 14770309, 14770310

768. HMR_5609
   alanine [extracellular] + cysteine [cytosol] + Na+ [extracellular] → alanine [cytosol] + cysteine [extracellular] + Na+ [cytosol]
   Genes: SLC7A6 or SLC1A5 or SLC1A4
   Evidence: PMID 14770309, 14770310

769. HMR_5708
   alanine [cytosol] + cysteine [extracellular] + Na+ [extracellular] → alanine [extracellular] + cysteine [cytosol] + Na+ [cytosol]
   Genes: SLC7A6 or SLC1A5 or SLC1A4
   Evidence: PMID 14770309, 14770310

770. HMR_5610
   alanine [extracellular] + leucine [cytosol] + Na+ [extracellular] → alanine [cytosol] + leucine [extracellular] + Na+ [cytosol]
   Genes: SLC7A6 or SLC7A5
   Evidence: PMID 14770309, 14770310

771. HMR_5723
   alanine [cytosol] + leucine [extracellular] + Na+ [extracellular] → alanine [extracellular] + leucine [cytosol] + Na+ [cytosol]
   Genes: SLC7A6
   Evidence: PMID 14770309, 14770310

772. HMR_5611
   alanine [extracellular] + Na+ [extracellular] + proline [cytosol] → alanine [cytosol] + Na+ [cytosol] + proline [extracellular]
   Genes: SLC7A6 or SLC7A5
   Evidence: PMID 14770309, 14770310

773. HMR_5738
   alanine [cytosol] + Na+ [extracellular] + proline [extracellular] → alanine [extracellular] + Na+ [cytosol] + proline [cytosol]
   Genes: SLC7A6
   Evidence: PMID 14770309, 14770310

774. HMR_5612
   alanine [extracellular] + asparagine [cytosol] + Na+ [extracellular] → alanine [cytosol] + asparagine [extracellular] + Na+ [cytosol]
   Genes: SLC7A6 or SLC1A5
   Evidence: PMID 14770309, 14770310

775. HMR_5753
   alanine [cytosol] + asparagine [extracellular] + Na+ [extracellular] → alanine [extracellular] + asparagine [cytosol] + Na+ [cytosol]
   Genes: SLC7A6 or SLC1A5
   Evidence: PMID 14770309, 14770310

776. HMR_5613
   alanine [extracellular] + Na+ [extracellular] + valine [cytosol] → alanine [cytosol] + Na+ [cytosol] + valine [extracellular]
   Genes: SLC7A6 or SLC7A5
   Evidence: PMID 14770309, 14770310

777. HMR_5768
   alanine [cytosol] + Na+ [extracellular] + valine [extracellular] → alanine [extracellular] + Na+ [cytosol] + valine [cytosol]
   Genes: SLC7A6
   Evidence: PMID 14770309, 14770310

778. HMR_5614
   alanine [extracellular] + Na+ [extracellular] + threonine [cytosol] → alanine [cytosol] + Na+ [cytosol] + threonine [extracellular]
   Genes: SLC7A6 or SLC1A5 or SLC1A4
   Evidence: PMID 14770309, 14770310

779. HMR_5783
   alanine [cytosol] + Na+ [extracellular] + threonine [extracellular] → alanine [extracellular] + Na+ [cytosol] + threonine [cytosol]
   Genes: SLC7A6 or SLC1A5 or SLC1A4
   Evidence: PMID 14770309, 14770310

780. HMR_5615
   alanine [extracellular] + homoserine [cytosol] + Na+ [extracellular] → alanine [cytosol] + homoserine [extracellular] + Na+ [cytosol]
   Genes: SLC7A6 or SLC7A5
   Evidence: PMID 14770309, 14770310

781. HMR_5798
   alanine [cytosol] + homoserine [extracellular] + Na+ [extracellular] → alanine [extracellular] + homoserine [cytosol] + Na+ [cytosol]
   Genes: SLC7A6
   Evidence: PMID 14770309, 14770310

782. HMR_5616
   alanine [extracellular] + isoleucine [cytosol] + Na+ [extracellular] → alanine [cytosol] + isoleucine [extracellular] + Na+ [cytosol]
   Genes: SLC7A6 or SLC7A5
   Evidence: PMID 14770309, 14770310

783. HMR_5813
   alanine [cytosol] + isoleucine [extracellular] + Na+ [extracellular] → alanine [extracellular] + isoleucine [cytosol] + Na+ [cytosol]
   Genes: SLC7A6
   Evidence: PMID 14770309, 14770310

784. HMR_5832
   alanine [extracellular] + lysine [cytosol] + Na+ [extracellular] → alanine [cytosol] + lysine [extracellular] + Na+ [cytosol]
   Genes: SLC7A6
   Evidence: PMID 14770309, 14770310

785. HMR_5908
   alanine [cytosol] + lysine [extracellular] → alanine [extracellular] + lysine [cytosol]
   Genes: SLC7A9 and SLC7A6 and SLC3A1
   Evidence: PMID 14770309, 14770310

786. HMR_5833
   alanine [extracellular] + arginine [cytosol] + Na+ [extracellular] → alanine [cytosol] + arginine [extracellular] + Na+ [cytosol]
   Genes: SLC7A6
   Evidence: PMID 14770309, 14770310

787. HMR_5924
   alanine [cytosol] + arginine [extracellular] → alanine [extracellular] + arginine [cytosol]
   Genes: SLC7A9 and SLC7A6 and SLC3A1
   Evidence: PMID 14770309, 14770310

788. HMR_5834
   alanine [extracellular] + Na+ [extracellular] + ornithine [cytosol] → alanine [cytosol] + Na+ [cytosol] + ornithine [extracellular]
   Genes: SLC7A6
   Evidence: PMID 14770309, 14770310

789. HMR_5940
   alanine [cytosol] + ornithine [extracellular] → alanine [extracellular] + ornithine [cytosol]
   Genes: SLC7A9 and SLC7A6 and SLC3A1
   Evidence: PMID 14770309, 14770310

790. HMR_5835
   alanine [extracellular] + histidine [cytosol] + Na+ [extracellular] → alanine [cytosol] + histidine [extracellular] + Na+ [cytosol]
   Genes: SLC7A6
   Evidence: PMID 14770309, 14770310

791. HMR_5956
   alanine [cytosol] + histidine [extracellular] → alanine [extracellular] + histidine [cytosol]
   Genes: SLC7A9 and SLC7A6 and SLC3A1
   Evidence: PMID 14770309, 14770310

792. HMR_5836
   alanine [extracellular] + citrulline [cytosol] + Na+ [extracellular] → alanine [cytosol] + citrulline [extracellular] + Na+ [cytosol]
   Genes: SLC7A6
   Evidence: PMID 14770309, 14770310

793. HMR_5972
   alanine [cytosol] + citrulline [extracellular] → alanine [extracellular] + citrulline [cytosol]
   Genes: SLC7A9 and SLC7A6 and SLC3A1
   Evidence: PMID 14770309, 14770310

794. HMR_6372
   alanine [extracellular] + H+ [extracellular] → alanine [cytosol] + H+ [cytosol]
   Genes: SLC36A1 or SLC36A4 or SLC36A3 or SLC36A2
   Evidence: PMID 12748860

795. HMR_5113
   alanine [cytosol] → alanine [mitochondria]
   Evidence: PMID 911815, 12930836, 16288981

796. HMR 4790 (HMR_4790)
   alanine [cytosol] ⇌ alanine [peroxisome]

797. L-Alanine Reversible Transport via Proton Symport, Lysosomal (ALAt2rL)
   alanine [lysosome] + H+ [lysosome] ⇌ alanine [cytosol] + H+ [cytosol]
   Genes: SLC36A1
   Evidence: PMID 11390972, 11959859

798. Hydrolysis of Alanylalanine (ALAALACNc)
   H2O + D-Alanyl-D-Alanine ⇌ 2 alanine  (cytosol)
   Genes: CNDP2 or CNDP1
   Evidence: PMID 6993048, 4919261, 20178671, 12473676

799. Transport of L-Cystine in Exchange of L-Alanine by B0, +At Transporter (CYSTALArBATtc)
   alanine [cytosol] + cystine [extracellular] → alanine [extracellular] + cystine [cytosol]
   Genes: SLC7A9 and SLC3A1
   Evidence: PMID 10958334, 19184091, 18195088, 11546643

800. HMR 9605 (HMR_9605)
   alanine [extracellular] + H+ [cytosol] + Na+ [extracellular] → alanine [cytosol] + H+ [extracellular] + Na+ [cytosol]
   Genes: SLC38A5

801. Transport of Alanine by Y+Lat1 Or Y+Lat2 with Symporter of H (ALAyLATthc)
   alanine [extracellular] + arginine [cytosol] + H+ [extracellular] → alanine [cytosol] + arginine [extracellular] + H+ [cytosol]
   Genes: (SLC7A6 and SLC3A2) or (SLC7A7 and SLC3A2)
   Evidence: PMID 11546643, 18195088

802. HMR_5068
   arginine [extracellular] → arginine [cytosol]
   Genes: SLC7A2 or SLC38A4 or SLC7A1 or SLC7A3
   Evidence: PMID 17466261, 7718542, 10049700, 10072483, 10391915, 10574970, 11004451, 11311135, 11389679, 11557028, 11564694, 11742812, 11827462, 12117417, 12824232, 14574404, 14770310, 7690540, 9751058, 9759917, 12883891, 16288981, 1904693, 4424190, 6432599, 9868191, 15465786, 16082501

803. HMR_5578
   arginine [cytosol] + lysine [extracellular] ⇌ arginine [extracellular] + lysine [cytosol]
   Genes: SLC7A6 or SLC7A5 or SLC3A2
   Evidence: PMID 14770309, 14770310

804. HMR_5582
   arginine [cytosol] + ornithine [extracellular] ⇌ arginine [extracellular] + ornithine [cytosol]
   Genes: SLC7A6 or SLC7A5
   Evidence: PMID 14770309, 14770310

805. HMR_5583
   arginine [cytosol] + histidine [extracellular] ⇌ arginine [extracellular] + histidine [cytosol]
   Genes: SLC7A6 or SLC7A5
   Evidence: PMID 14770309, 14770310

806. HMR_5584
   arginine [cytosol] + citrulline [extracellular] ⇌ arginine [extracellular] + citrulline [cytosol]
   Genes: SLC7A6 or SLC7A5
   Evidence: PMID 14770309, 14770310

807. HMR_5923
   arginine [extracellular] + glycine [cytosol] → arginine [cytosol] + glycine [extracellular]
   Genes: SLC7A9 and SLC7A6 and SLC3A1
   Evidence: PMID 14770309, 14770310

808. HMR_5828
   arginine [cytosol] + glycine [extracellular] + Na+ [extracellular] → arginine [extracellular] + glycine [cytosol] + Na+ [cytosol]
   Genes: SLC7A6
   Evidence: PMID 14770309, 14770310

809. HMR_5925
   arginine [extracellular] + glutamine [cytosol] → arginine [cytosol] + glutamine [extracellular]
   Genes: SLC7A9 and SLC7A6 and SLC3A1
   Evidence: PMID 14770309, 14770310

810. HMR_5838
   arginine [cytosol] + glutamine [extracellular] + Na+ [extracellular] → arginine [extracellular] + glutamine [cytosol] + Na+ [cytosol]
   Genes: SLC7A6
   Evidence: PMID 14770309, 14770310

811. HMR_5926
   arginine [extracellular] + serine [cytosol] → arginine [cytosol] + serine [extracellular]
   Genes: SLC7A9 and SLC7A6 and SLC3A1
   Evidence: PMID 14770309, 14770310

812. HMR_5843
   arginine [cytosol] + Na+ [extracellular] + serine [extracellular] → arginine [extracellular] + Na+ [cytosol] + serine [cytosol]
   Genes: SLC7A6
   Evidence: PMID 14770309, 14770310

813. HMR_5927
   arginine [extracellular] + methionine [cytosol] → arginine [cytosol] + methionine [extracellular]
   Genes: SLC7A9 and SLC7A6 and SLC3A1
   Evidence: PMID 14770309, 14770310

814. HMR_5848
   arginine [cytosol] + methionine [extracellular] + Na+ [extracellular] → arginine [extracellular] + methionine [cytosol] + Na+ [cytosol]
   Genes: SLC7A6
   Evidence: PMID 14770309, 14770310

815. HMR_5928
   arginine [extracellular] + tryptophan [cytosol] → arginine [cytosol] + tryptophan [extracellular]
   Genes: SLC7A9 and SLC7A6 and SLC3A1
   Evidence: PMID 14770309, 14770310

816. HMR_5853
   arginine [cytosol] + Na+ [extracellular] + tryptophan [extracellular] → arginine [extracellular] + Na+ [cytosol] + tryptophan [cytosol]
   Genes: SLC7A6
   Evidence: PMID 14770309, 14770310

817. HMR_5929
   arginine [extracellular] + phenylalanine [cytosol] → arginine [cytosol] + phenylalanine [extracellular]
   Genes: SLC7A9 and SLC7A6 and SLC3A1
   Evidence: PMID 14770309, 14770310

818. HMR_5858
   arginine [cytosol] + Na+ [extracellular] + phenylalanine [extracellular] → arginine [extracellular] + Na+ [cytosol] + phenylalanine [cytosol]
   Genes: SLC7A6
   Evidence: PMID 14770309, 14770310

819. HMR_5930
   arginine [extracellular] + tyrosine [cytosol] → arginine [cytosol] + tyrosine [extracellular]
   Genes: SLC7A9 and SLC7A6 and SLC3A1
   Evidence: PMID 14770309, 14770310

820. HMR_5863
   arginine [cytosol] + Na+ [extracellular] + tyrosine [extracellular] → arginine [extracellular] + Na+ [cytosol] + tyrosine [cytosol]
   Genes: SLC7A6
   Evidence: PMID 14770309, 14770310

821. HMR_5931
   arginine [extracellular] + cysteine [cytosol] → arginine [cytosol] + cysteine [extracellular]
   Genes: SLC7A9 and SLC7A6 and SLC3A1
   Evidence: PMID 14770309, 14770310

822. HMR_5868
   arginine [cytosol] + cysteine [extracellular] + Na+ [extracellular] → arginine [extracellular] + cysteine [cytosol] + Na+ [cytosol]
   Genes: SLC7A6
   Evidence: PMID 14770309, 14770310

823. HMR_5932
   arginine [extracellular] + leucine [cytosol] → arginine [cytosol] + leucine [extracellular]
   Genes: SLC7A9 and SLC7A6 and SLC3A1
   Evidence: PMID 14770309, 14770310

824. HMR_5873
   arginine [cytosol] + leucine [extracellular] + Na+ [extracellular] → arginine [extracellular] + leucine [cytosol] + Na+ [cytosol]
   Genes: SLC7A6 or SLC7A7 or SLC3A2
   Evidence: PMID 14770309, 14770310

825. HMR_5933
   arginine [extracellular] + proline [cytosol] → arginine [cytosol] + proline [extracellular]
   Genes: SLC7A9 and SLC7A6 and SLC3A1
   Evidence: PMID 14770309, 14770310

826. HMR_5878
   arginine [cytosol] + Na+ [extracellular] + proline [extracellular] → arginine [extracellular] + Na+ [cytosol] + proline [cytosol]
   Genes: SLC7A6
   Evidence: PMID 14770309, 14770310

827. HMR_5934
   arginine [extracellular] + asparagine [cytosol] → arginine [cytosol] + asparagine [extracellular]
   Genes: SLC7A9 and SLC7A6 and SLC3A1
   Evidence: PMID 14770309, 14770310

828. HMR_5883
   arginine [cytosol] + asparagine [extracellular] + Na+ [extracellular] → arginine [extracellular] + asparagine [cytosol] + Na+ [cytosol]
   Genes: SLC7A6
   Evidence: PMID 14770309, 14770310

829. HMR_5935
   arginine [extracellular] + valine [cytosol] → arginine [cytosol] + valine [extracellular]
   Genes: SLC7A9 and SLC7A6 and SLC3A1
   Evidence: PMID 14770309, 14770310

830. HMR_5888
   arginine [cytosol] + Na+ [extracellular] + valine [extracellular] → arginine [extracellular] + Na+ [cytosol] + valine [cytosol]
   Genes: SLC7A6
   Evidence: PMID 14770309, 14770310

831. HMR_5936
   arginine [extracellular] + threonine [cytosol] → arginine [cytosol] + threonine [extracellular]
   Genes: SLC7A9 and SLC7A6 and SLC3A1
   Evidence: PMID 14770309, 14770310

832. HMR_5893
   arginine [cytosol] + Na+ [extracellular] + threonine [extracellular] → arginine [extracellular] + Na+ [cytosol] + threonine [cytosol]
   Genes: SLC7A6
   Evidence: PMID 14770309, 14770310

833. HMR_5937
   arginine [extracellular] + homoserine [cytosol] → arginine [cytosol] + homoserine [extracellular]
   Genes: SLC7A9 and SLC7A6 and SLC3A1
   Evidence: PMID 14770309, 14770310

834. HMR_5898
   arginine [cytosol] + homoserine [extracellular] + Na+ [extracellular] → arginine [extracellular] + homoserine [cytosol] + Na+ [cytosol]
   Genes: SLC7A6
   Evidence: PMID 14770309, 14770310

835. HMR_5938
   arginine [extracellular] + isoleucine [cytosol] → arginine [cytosol] + isoleucine [extracellular]
   Genes: SLC7A9 and SLC7A6 and SLC3A1
   Evidence: PMID 14770309, 14770310

836. HMR_5903
   arginine [cytosol] + isoleucine [extracellular] + Na+ [extracellular] → arginine [extracellular] + isoleucine [cytosol] + Na+ [cytosol]
   Genes: SLC7A6
   Evidence: PMID 14770309, 14770310

837. HMR_8629
   arginine [extracellular] + Na+ [extracellular] → arginine [cytosol] + Na+ [cytosol]
   Genes: SLC6A14

838. HMR_6299
   arginine [cytosol] + lysine [mitochondria] + H+ [inner mitochondria] → arginine [mitochondria] + H+ [mitochondria] + lysine [cytosol]
   Genes: SLC25A2
   Evidence: PMID 14598172

839. HMR_6300
   arginine [mitochondria] + lysine [cytosol] + H+ [inner mitochondria] → arginine [cytosol] + H+ [mitochondria] + lysine [mitochondria]
   Genes: SLC25A2
   Evidence: PMID 14598172

840. HMR_6308
   arginine [cytosol] + ornithine [mitochondria] + H+ [inner mitochondria] → arginine [mitochondria] + H+ [mitochondria] + ornithine [cytosol]
   Genes: SLC25A15 or SLC25A2
   Evidence: PMID 14598172

841. HMR_6307
   arginine [mitochondria] + ornithine [cytosol] + H+ [inner mitochondria] → arginine [cytosol] + H+ [mitochondria] + ornithine [mitochondria]
   Genes: SLC25A15 or SLC25A2
   Evidence: PMID 14598172

842. HMR_6310
   arginine [cytosol] + histidine [mitochondria] + H+ [inner mitochondria] → arginine [mitochondria] + H+ [mitochondria] + histidine [cytosol]
   Genes: SLC25A2
   Evidence: PMID 14598172

843. HMR_6309
   arginine [mitochondria] + H+ [cytosol] + histidine [cytosol] → arginine [cytosol] + H+ [mitochondria] + histidine [mitochondria]
   Genes: SLC25A2
   Evidence: PMID 14598172

844. HMR_6312
   arginine [cytosol] + citrulline [mitochondria] + H+ [inner mitochondria] → arginine [mitochondria] + citrulline [cytosol] + H+ [mitochondria]
   Genes: SLC25A2
   Evidence: PMID 14598172

845. HMR_6311
   arginine [mitochondria] + citrulline [cytosol] + H+ [cytosol] → arginine [cytosol] + citrulline [mitochondria] + H+ [mitochondria]
   Genes: SLC25A2
   Evidence: PMID 14598172

846. HMR_6323
   arginine [cytosol] + H+ [inner mitochondria] → arginine [mitochondria] + H+ [mitochondria]
   Genes: SLC25A15 or SLC25A2
   Evidence: PMID 14598172, 18406340

847. HMR_6324
   arginine [mitochondria] + H+ [cytosol] → arginine [cytosol] + H+ [mitochondria]
   Genes: SLC25A15 or SLC25A2
   Evidence: PMID 14598172, 8132483

848. Arginine Mitochondrial Transport via Ornithine Carrier (ARGtm), EC 4.3.2.1
   arginine [cytosol] + H+ [mitochondria] ⇌ arginine [mitochondria] + H+ [cytosol]
   Genes: SLC25A15 or SLC25A2
   Evidence: PMID 14598172

849. Transport of Glutamine by Y+Lat1 Or Y+Lat2 with Symporter of H (GLNyLATthc)
   arginine [cytosol] + glutamine [extracellular] + H+ [extracellular] → arginine [extracellular] + glutamine [cytosol] + H+ [cytosol]
   Genes: (SLC7A6 and SLC3A2) or (SLC7A7 and SLC3A2)
   Evidence: PMID 11546643, 18195088

850. HMR_9592
   arginine [extracellular] + chloride [extracellular] + 2 Na+ [extracellular] → arginine [cytosol] + chloride [cytosol] + 2 Na+ [cytosol]
   Genes: SLC6A9 or SLC6A14

851. Transport of L-Histidine by Y+Lat1 Or Y+Lat2 Transporters (HISyLATtc)
   arginine [cytosol] + histidine [extracellular] + Na+ [extracellular] → arginine [extracellular] + histidine [cytosol] + Na+ [cytosol]
   Genes: (SLC7A6 and SLC3A2) or (SLC7A7 and SLC3A2)
   Evidence: PMID 11546643, 18195088

852. Arginine Transport by B0At3 (ARGB0AT3tc)
   arginine [extracellular] + chloride [extracellular] + Na+ [extracellular] → arginine [cytosol] + chloride [cytosol] + Na+ [cytosol]
   Genes: CLTRN and SLC6A18

853. Transport of Histidine by Y+Lat1 Or Y+Lat2 with Symporter of H (HISyLATthc)
   arginine [cytosol] + H+ [extracellular] + histidine [extracellular] → arginine [extracellular] + H+ [cytosol] + histidine [cytosol]
   Genes: (SLC7A6 and SLC3A2) or (SLC7A7 and SLC3A2)
   Evidence: PMID 11546643, 18195088

854. Putrescine Export via Putrescine/Arginine Exchanger (PTRCARGte), EC 3.6.3.44
   arginine [extracellular] + putrescine [cytosol] → arginine [cytosol] + putrescine [extracellular]
   Genes: SLC7A7 and SLC3A2

855. Transport of Leucine by Y+Lat1 Or Y+Lat2 with Symporter of H (LEUyLAThtc)
   arginine [cytosol] + H+ [extracellular] + leucine [extracellular] → arginine [extracellular] + H+ [cytosol] + leucine [cytosol]
   Genes: (SLC7A6 and SLC3A2) or (SLC7A7 and SLC3A2)
   Evidence: PMID 11546643, 18195088

856. Transport by Y+Lat-2 into Extracellular Space (ARGN1ASPMDte)
   arginine [extracellular] + N1-acetylspermidine [cytosol] → arginine [cytosol] + N1-acetylspermidine [extracellular]
   Genes: SLC7A6 and SLC3A2
   Evidence: PMID 18660501